971.0 (lanl/friendlyNets): Lysine biosynthesis
Organism: Pseudoselenomonas ruminantium
14 reactions and 10 genes.
The model file names no subsystems; reactions are grouped by the subsystem or pathway that their identifiers have in BiGG, VMH, KEGG or MetaCyc, so a group may be only a fragment of its pathway.

1. L-aspartate-4-semialdehyde hydro-lyase [adding pyruvate and cyclizing; (2S,4S)-4-hydroxy-2,3,4,5-tetrahydrodipicolinate-forming] (rxn40037_c0), EC 4.3.3.7
   Pyruvate + L-Aspartate4-semialdehyde ⇌ (2S,4S)-4-Hydroxy-2,3,4,5-tetrahydrodipicolinate + H2O + H+  (cytosol)
   Genes: SFB07088.1 or SFA91030.1

2. 2,3,4,5-tetrahydrodipicolinate:NADP+ 4-oxidoreductase (rxn39452_c0)
   H2O + NADP + tetrahydrodipicolinate ⇌ NADPH + H+ + (2S,4S)-4-Hydroxy-2,3,4,5-tetrahydrodipicolinate  (cytosol)
   Genes: SFA79267.1

3. 2,3,4,5-tetrahydrodipicolinate:NAD+ 4-oxidoreductase (rxn39451_c0), EC 1.17.1.8
   H2O + NAD + tetrahydrodipicolinate ⇌ NADH + H+ + (2S,4S)-4-Hydroxy-2,3,4,5-tetrahydrodipicolinate  (cytosol)
   Genes: SFA79267.1

4. LL-2,6-Diaminoheptanedioate 2-epimerase (rxn01974_c0), EC 5.1.1.7
   LL-2,6-Diaminopimelate ⇌ meso-2,6-Diaminopimelate  (cytosol)
   Genes: SFA92061.1

5. UDP-N-acetylmuramoyl-L-alanyl-D-glutamate:(L)-meso-2,6-diaminoheptanedioate gamma-ligase (ADP-forming) (rxn02011_c0), EC 6.3.2.13
   UDP-N-acetylmuramoyl-L-alanyl-D-glutamate + ATP + meso-2,6-Diaminopimelate → UDP-N-acetylmuramoyl-L-alanyl-D-gamma-glutamyl-meso-2-6-diaminopimelate + ADP + Phosphate + H+  (cytosol)
   Genes: SFA82743.1

6. UDP-N-acetylmuramoyl-L-alanyl-D-glutamyl-meso-2,6-diaminoheptanedioate:D-alanyl-D-alanine ligase(ADP-forming) (rxn03164_c0), EC 6.3.2.10, 6.3.2.15
   ATP + Ala-Ala + UDP-N-acetylmuramoyl-L-alanyl-D-gamma-glutamyl-meso-2-6-diaminopimelate → ADP + Phosphate + H+ + UDP-N-acetylmuramoyl-L-alanyl-D-glutamyl-6-carboxy-L-lysyl-D-alanyl- D-alanine  (cytosol)
   Genes: SFA82755.1

7. meso-2,6-diaminoheptanedioate:NADP+ oxidoreductase (deaminating) (rxn01991_c0), EC 1.4.1.16
   H2O + NADP + meso-2,6-Diaminopimelate ⇌ L-2-Amino-6-oxopimelate + NADPH + NH3 + H+  (cytosol)
   Genes: SFB13128.1

8. rxn03012 (rxn03012_c0), EC 3.5.99.-
   L-2-Amino-6-oxopimelate → H2O + H+ + tetrahydrodipicolinate  (cytosol)

9. 2,3,4,5-Tetrahydrodipicolinate:NADP+ oxidoreductase (rxn02929_c0), EC 1.3.1.26
   NADP + tetrahydrodipicolinate ⇌ NADPH + H+ + Dihydrodipicolinate  (cytosol)
   Genes: SFA79267.1

10. Acetyl-CoA:L-2,3,4,5-tetrahydrodipicolinate N2-acetyltransferase (rxn03030_c0), EC 2.3.1.89
   H2O + Acetyl-CoA + tetrahydrodipicolinate → CoA + L-2-Acetamido-6-oxopimelate  (cytosol)

11. Acetyl-L,L-diaminopimelate aminotransferase (rxn03086_c0), EC 2.6.1.-
   L-2-Acetamido-6-oxopimelate + L-Glutamate → 2-Oxoglutarate + N-acetyl-LL-2,6-diaminopimelate  (cytosol)

12. LL-2,6-diaminoheptanedioate:2-oxoglutarate aminotransferase (rxn07441_c0), EC 2.6.1.83
   2-Oxoglutarate + LL-2,6-Diaminopimelate → tetrahydrodipicolinate + H2O + L-Glutamate + H+  (cytosol)
   Genes: SFA89406.1

13. N6-Acetyl-LL-2,6-diaminoheptanedioate amidohydrolase (rxn01972_c0), EC 3.5.1.47
   N-acetyl-LL-2,6-diaminopimelate + H2O ⇌ Acetate + LL-2,6-Diaminopimelate  (cytosol)
   Genes: SFA86373.1

14. meso-2,6-diaminoheptanedioate carboxy-lyase (L-lysine-forming) (rxn00313_c0), EC 4.1.1.20
   H+ + meso-2,6-Diaminopimelate → L-Lysine + CO2  (cytosol)
   Genes: SFA99223.1

Genes: SFA92061.1, SFA86373.1, SFA82743.1, SFB13128.1, SFA99223.1, SFA89406.1, SFA82755.1, SFA79267.1, SFB07088.1, SFA91030.1